One subsystem of iNRG857_1313 (pascalaldo/bigg_models_data), a genome-scale metabolic model of an organism or community that the file does not name: 10 reactions and 9 genes.

1. phosphoribosylpyrophosphate synthetase, EC 2.7.6.1
   ATP + alpha-D-Ribose 5-phosphate <-> AMP + 5-Phospho-alpha-D-ribose 1-diphosphate + H+  (cytosol)
   Genes: NRG857_06180

2. ATP phosphoribosyltransferase, EC 2.4.2.17
   5-Phospho-alpha-D-ribose 1-diphosphate + ATP -> 1-(5-Phosphoribosyl)-ATP + Diphosphate  (cytosol)
   Genes: NRG857_10295

3. phosphoribosyl-ATP pyrophosphatase, EC 3.6.1.31
   1-(5-Phosphoribosyl)-ATP + H2O -> 1-(5-Phosphoribosyl)-AMP + H+ + Diphosphate  (cytosol)
   Genes: NRG857_10330

4. phosphoribosyl-AMP cyclohydrolase, EC 3.5.4.19
   H2O + 1-(5-Phosphoribosyl)-AMP -> 1-(5-Phosphoribosyl)-5-[(5-phosphoribosylamino)methylideneamino]imidazole-4-carboxamide  (cytosol)
   Genes: NRG857_10330

5. 1-(5-phosphoribosyl)-5-[(5-phosphoribosylamino)methylideneamino)imidazole-4-carboxamide isomerase, EC 5.3.1.16
   1-(5-Phosphoribosyl)-5-[(5-phosphoribosylamino)methylideneamino]imidazole-4-carboxamide <-> 5-[(5-phospho-1-deoxyribulos-1-ylamino)methylideneamino]-1-(5-phosphoribosyl)imidazole-4-carboxamide  (cytosol)
   Genes: NRG857_10320

6. Imidazole-glycerol-3-phosphate synthase, EC 2.4.2.-, 4.1.3.-, 4.3.2.
   L-Glutamine + 5-[(5-phospho-1-deoxyribulos-1-ylamino)methylideneamino]-1-(5-phosphoribosyl)imidazole-4-carboxamide -> D-erythro-1-(Imidazol-4-yl)glycerol 3-phosphate + L-Glutamate + 5-Amino-1-(5-Phospho-D-ribosyl)imidazole-4-carboxamide + H+  (cytosol)
   Genes: NRG857_10315 and NRG857_10325

7. imidazoleglycerol-phosphate dehydratase, EC 4.2.1.19
   D-erythro-1-(Imidazol-4-yl)glycerol 3-phosphate -> 3-(Imidazol-4-yl)-2-oxopropyl phosphate + H2O  (cytosol)
   Genes: NRG857_10310

8. histidinol-phosphate transaminase, EC 2.6.1.9
   3-(Imidazol-4-yl)-2-oxopropyl phosphate + L-Glutamate -> L-Histidinol phosphate + 2-Oxoglutarate  (cytosol)
   Genes: NRG857_10305

9. histidinol-phosphatase, EC 3.1.3.15
   H2O + L-Histidinol phosphate -> L-Histidinol + Phosphate  (cytosol)
   Genes: NRG857_10310

10. histidinol dehydrogenase, EC 1.1.1.23
   H2O + 2 NAD+ + L-Histidinol -> 2 NADH + 3 H+ + L-Histidine  (cytosol)
   Genes: NRG857_10300

Genes: NRG857_10295, NRG857_10300, NRG857_10310, NRG857_10305, NRG857_10315, NRG857_10325, NRG857_10330, NRG857_10320, NRG857_06180

Subsystem: Histidine Metabolism